# Glycerophospholipid metabolism - Serratia sp. NGAS9
KEGG pathway sern00564
Organism: Serratia sp. NGAS9 (Prokaryotes > Bacteria > Enterobacteria > Serratia)
Genes are placed on KEGG's reference pathway by orthology. The organism may not use every step.
Only part of this genome's gene assignments is listed here.
Class: Metabolism > Lipid metabolism

## Phosphatidylethanolamine (PE) biosynthesis, PA => PS => PE (module M00093, complete in this genome)
1) Phosphatidate => CDP-diacylglycerol. CTP + Phosphatidate <=> Diphosphate + CDP-diacylglycerol (R01799, EC 2.7.7.41). Catalysed by phosphatidate cytidylyltransferase: cdsA (GUC32_19415).
2) CDP-diacylglycerol => Phosphatidylserine. CDP-diacylglycerol + L-Serine <=> CMP + Phosphatidylserine (R01800, EC 2.7.8.8). Catalysed by CDP-diacylglycerol---serine O-phosphatidyltransferase: pssA (GUC32_19220).
3) Phosphatidylserine => Phosphatidylethanolamine. Phosphatidylserine <=> Phosphatidylethanolamine + CO2 (R02055, EC 4.1.1.65). Catalysed by phosphatidylserine decarboxylase: psd (GUC32_01715).

## Further reactions
* Phosphatidylcholine => 1-Acyl-sn-glycero-3-phosphocholine. Phosphatidylcholine + H2O <=> 1-Acyl-sn-glycero-3-phosphocholine + Fatty acid (R01315, EC 3.1.1.4). Catalysed by phospholipase A1/A2: pldA (GUC32_00855).
* Phosphatidylcholine => 2-Acyl-sn-glycero-3-phosphocholine. Phosphatidylcholine + H2O <=> 2-Acyl-sn-glycero-3-phosphocholine + Fatty acid (R01316, EC 3.1.1.32). Catalysed by phospholipase A1/A2: pldA.
* sn-Glycero-3-phosphocholine => sn-Glycerol 3-phosphate + Choline. sn-Glycero-3-phosphocholine + H2O <=> Choline + sn-Glycerol 3-phosphate (R01030, EC 3.1.4.46). Catalysed by glycerophosphoryl diester phosphodiesterase: glpQ (GUC32_00885), ugpQ (GUC32_01050).
* sn-Glycerol 3-phosphate <=> Glycerone phosphate. sn-Glycerol 3-phosphate + NAD+ <=> Glycerone phosphate + NADH + H+ (R00842, EC 1.1.1.94). Catalysed by glycerol-3-phosphate dehydrogenase (NAD(P)+): gpsA (GUC32_23755).
* sn-Glycerol 3-phosphate <=> Glycerone phosphate. sn-Glycerol 3-phosphate + NADP+ <=> Glycerone phosphate + NADPH + H+ (R00844, EC 1.1.1.94). Catalysed by glycerol-3-phosphate dehydrogenase (NAD(P)+): gpsA.
* sn-Glycerol 3-phosphate <=> Glycerone phosphate. sn-Glycerol 3-phosphate + FAD <=> Glycerone phosphate + FADH2 (R00848, EC 1.1.5.3). Catalysed by glycerol-3-phosphate dehydrogenase subunit B: glpB (GUC32_00900).
* sn-Glycerol 3-phosphate => 1-Acyl-sn-glycerol 3-phosphate. sn-Glycerol 3-phosphate + Acyl-CoA <=> 1-Acyl-sn-glycerol 3-phosphate + CoA (R00851, EC 2.3.1.15). Catalysed by glycerol-3-phosphate O-acyltransferase: plsB (GUC32_22095).
* sn-Glycerol 3-phosphate => 1-Acyl-sn-glycerol 3-phosphate. Acyl phosphate + sn-Glycerol 3-phosphate <=> 1-Acyl-sn-glycerol 3-phosphate + Orthophosphate (R12241, EC 2.3.1.275). Catalysed by acyl phosphate:glycerol-3-phosphate acyltransferase: plsY (GUC32_21145).
* Phosphatidylserine => 2-Acyl-sn-glycero-3-phosphoserine. Phosphatidylserine + H2O <=> 2-Acyl-sn-glycero-3-phosphoserine + Fatty acid (R04034, EC 3.1.1.32). Catalysed by phospholipase A1/A2: pldA.
* Ethanolamine <=> Acetaldehyde. Ethanolamine <=> Acetaldehyde + Ammonia (R00749, EC 4.3.1.7). Catalysed by ethanolamine ammonia-lyase large subunit: eutB (GUC32_17690); ethanolamine ammonia-lyase small subunit: eutC (GUC32_17685).
* Phosphatidylethanolamine => 1-Acyl-sn-glycero-3-phosphoethanolamine. Phosphatidylethanolamine + H2O <=> 1-Acyl-sn-glycero-3-phosphoethanolamine + Fatty acid (R02053, EC 3.1.1.4). Catalysed by phospholipase A1/A2: pldA.
* sn-Glycero-3-phosphoethanolamine => Ethanolamine + sn-Glycerol 3-phosphate. sn-Glycero-3-phosphoethanolamine + H2O <=> Ethanolamine + sn-Glycerol 3-phosphate (R01470, EC 3.1.4.46). Catalysed by glycerophosphoryl diester phosphodiesterase: glpQ, ugpQ.
* Phosphatidylethanolamine => 2-Acyl-sn-glycero-3-phosphoethanolamine. Phosphatidylethanolamine + H2O <=> 2-Acyl-sn-glycero-3-phosphoethanolamine + Fatty acid (R02054, EC 3.1.1.32). Catalysed by phospholipase A1/A2: pldA.
* 2-Acyl-sn-glycero-3-phosphoethanolamine => Phosphatidylethanolamine. Acyl-[acyl-carrier protein] + 2-Acyl-sn-glycero-3-phosphoethanolamine <=> Acyl-carrier protein + Phosphatidylethanolamine (R04864, EC 2.3.1.40). Catalysed by acyl-[acyl-carrier-protein]-phospholipid O-acyltransferase / long-chain-fatty-acid--[acyl-carrier-protein] ligase: GUC32_19675.
* CDP-diacylglycerol => Phosphatidylglycerophosphate. CDP-diacylglycerol + sn-Glycerol 3-phosphate <=> CMP + Phosphatidylglycerophosphate (R01801, EC 2.7.8.5). Catalysed by CDP-diacylglycerol---glycerol-3-phosphate 3-phosphatidyltransferase: pgsA (GUC32_08970).
* Phosphatidylglycerophosphate => Phosphatidylglycerol. Phosphatidylglycerophosphate + H2O <=> Phosphatidylglycerol + Orthophosphate (R02029, EC 3.1.3.27). Catalysed by phosphatidylglycerophosphatase A: pgpA (GUC32_04730); phosphatidylglycerophosphatase B: pgpB (GUC32_13070); phosphatidylglycerophosphatase C: yfhb (GUC32_18790).
* Phosphatidylglycerol => Cardiolipin. 2 Phosphatidylglycerol <=> Cardiolipin + Glycerol (R07390, EC 2.7.8.-). Catalysed by cardiolipin synthase A/B: cls (GUC32_13295).

## Other genes on the map
* pldB (GUC32_00875): lysophospholipase [K01048; EC 3.1.1.5]

## Modules complete in this genome
* Phosphatidylethanolamine (PE) biosynthesis, PA => PS => PE (M00093)
